One subsystem of iEKO11_1354 (pascalaldo/bigg_models_data), a genome-scale metabolic model of an organism or community that the file does not name: 14 reactions and 14 genes.
The model file names no subsystems; reactions are grouped by the subsystem or pathway that their identifiers have in BiGG, VMH, KEGG or MetaCyc, so a group may be only a fragment of its pathway.

1. D-serine dehydrogenase
   Nicotinamide adenine dinucleotide phosphate + D-Serine <=> 2-Aminomalonate semialdehyde + H+ + Nicotinamide adenine dinucleotide phosphate - reduced  (cytosol)
   Genes: EKO11_2270

2. L-serine dehydrogenase, EC 1.1.1.276
   Nicotinamide adenine dinucleotide phosphate + L-Serine <=> 2-Aminomalonate semialdehyde + H+ + Nicotinamide adenine dinucleotide phosphate - reduced  (cytosol)
   Genes: EKO11_2270

3. glycerate kinase, EC 2.7.1.165, 2.7.1.31
   ATP + (R)-Glycerate => D-Glycerate 2-phosphate + ADP + H+  (cytosol)
   Genes: EKO11_0595

4. N-methyltryptophan oxidase, EC 1.5.3.2
   N-Methyltryptophan + H2O + O2 => Formaldehyde + Hydrogen peroxide + L-Tryptophan  (cytosol)
   Genes: EKO11_2774

5. phosphoglycerate dehydrogenase, EC 1.1.1.95
   3-Phospho-D-glycerate + Nicotinamide adenine dinucleotide => 3-Phosphohydroxypyruvate + H+ + Nicotinamide adenine dinucleotide - reduced  (cytosol)
   Genes: EKO11_0819

6. phosphoserine transaminase, EC 2.6.1.52
   3-Phosphohydroxypyruvate + L-Glutamate => 2-Oxoglutarate + O-Phospho-L-serine  (cytosol)
   Genes: EKO11_2923

7. phosphoserine phosphatase (L-serine), EC 3.1.3.3
   H2O + O-Phospho-L-serine => Phosphate + L-Serine  (cytosol)
   Genes: EKO11_3926

8. glycine hydroxymethyltransferase, reversible, EC 2.1.2.1
   L-Serine + 5,6,7,8-Tetrahydrofolate <=> Glycine + H2O + 5,10-Methylenetetrahydrofolate  (cytosol)
   Genes: EKO11_1182

9. glycine C-acetyltransferase, EC 2.3.1.29, 2.3.1.37
   Acetyl-CoA + Glycine <=> L-2-Amino-3-oxobutanoate + Coenzyme A  (cytosol)
   Genes: EKO11_0103

10. L-serine deaminase, EC 4.3.1.15, 4.3.1.17, 4.3.1.19
   L-Serine => Ammonium + Pyruvate  (cytosol)
   Genes: EKO11_0971 or EKO11_1959 or EKO11_4641

11. phospho-L-serine phosphatase (periplasmic), EC 3.1.3.3
   H2O + O-Phospho-L-serine => Phosphate + L-Serine  (periplasm)
   Genes: EKO11_4265

12. sarcosine oxidase, EC 1.5.3.1
   H2O + O2 + Sarcosine => Formaldehyde + Glycine + Hydrogen peroxide  (cytosol)
   Genes: EKO11_2774

13. D-serine deaminase, EC 4.3.1.18
   D-Serine => Ammonium + Pyruvate  (cytosol)
   Genes: EKO11_1352

14. L-threonine dehydrogenase, EC 1.1.1.103
   Nicotinamide adenine dinucleotide + L-Threonine => L-2-Amino-3-oxobutanoate + H+ + Nicotinamide adenine dinucleotide - reduced  (cytosol)
   Genes: EKO11_0104

Genes: EKO11_2270, EKO11_1182, EKO11_0103, EKO11_0595, EKO11_2774, EKO11_0819, EKO11_2923, EKO11_3926, EKO11_4265, EKO11_1352, EKO11_0971, EKO11_1959, EKO11_4641, EKO11_0104

Subsystem: Glycine and Serine Metabolism